Citrate cycle (TCA cycle) - Lactococcus lactis subsp. cremoris UC509.9
KEGG pathway lli00020
Organism: Lactococcus lactis subsp. cremoris UC509.9 (Prokaryotes > Bacteria > Bacilli > Lactococcus)
The steps and any description are KEGG's general ones. This genome's genes are matched to them by orthology.
Class: Metabolism > Carbohydrate metabolism

[Pyruvate oxidation, pyruvate => acetyl-CoA (module M00307, complete in this genome)]
Step 1: Pyruvate + Thiamin diphosphate => 2-(alpha-Hydroxyethyl)thiamine diphosphate. Pyruvate + Thiamin diphosphate <=> 2-(alpha-Hydroxyethyl)thiamine diphosphate + CO2 (R00014, EC 1.2.4.1). Catalysed by pyruvate dehydrogenase E1 component subunit alpha: pdhA (uc509_0034); pyruvate dehydrogenase E1 component subunit beta: pdhB (uc509_0033).
Step 2: 2-(alpha-Hydroxyethyl)thiamine diphosphate + Enzyme N6-(lipoyl)lysine <=> [Dihydrolipoyllysine-residue acetyltransferase] S-acetyldihydrolipoyllysine + Thiamin diphosphate (R03270, EC 1.2.4.1). Catalysed by pyruvate dehydrogenase E1 component subunit alpha: pdhA; pyruvate dehydrogenase E1 component subunit beta: pdhB.
Step 3: [Dihydrolipoyllysine-residue acetyltransferase] S-acetyldihydrolipoyllysine <=> Acetyl-CoA + Enzyme N6-(dihydrolipoyl)lysine. Acetyl-CoA + Enzyme N6-(dihydrolipoyl)lysine <=> CoA + [Dihydrolipoyllysine-residue acetyltransferase] S-acetyldihydrolipoyllysine (R02569, EC 2.3.1.12). Catalysed by pyruvate dehydrogenase E2 component (dihydrolipoyllysine-residue acetyltransferase): pdhC (uc509_0032).
  Alternative to steps 1-3: Pyruvate => Acetyl-CoA. Pyruvate + CoA + NAD+ <=> Acetyl-CoA + CO2 + NADH + H+ (R00209, EC 1.2.1.104). Catalysed by pyruvate dehydrogenase E1 component subunit alpha: pdhA; pyruvate dehydrogenase E1 component subunit beta: pdhB; dihydrolipoyl dehydrogenase: pdhD (uc509_0031); pyruvate dehydrogenase E2 component (dihydrolipoyllysine-residue acetyltransferase): pdhC. Alternatively: 2 Reduced ferredoxin + Acetyl-CoA + CO2 + 2 H+ <=> 2 Oxidized ferredoxin + Pyruvate + CoA (R01196, EC 1.2.7.1). Catalysed by pyruvate-ferredoxin/flavodoxin oxidoreductase: nifJ (uc509_0455). Alternatively: Pyruvate + CoA + Oxidized flavodoxin <=> Acetyl-CoA + CO2 + Reduced flavodoxin (R10866, EC 1.2.8.1). Catalysed by pyruvate-ferredoxin/flavodoxin oxidoreductase: nifJ.
Step 4: Enzyme N6-(dihydrolipoyl)lysine <=> Enzyme N6-(lipoyl)lysine. Enzyme N6-(dihydrolipoyl)lysine + NAD+ <=> Enzyme N6-(lipoyl)lysine + NADH + H+ (R07618, EC 1.8.1.4). Catalysed by dihydrolipoyl dehydrogenase: pdhD.

[Citrate cycle, first carbon oxidation, oxaloacetate => 2-oxoglutarate (module M00010, partly present)]
Step 1: Oxaloacetate + Acetyl-CoA <=> Citrate. Reaction R00351. No gene is listed for this step.
Step 2: Citrate <=> Isocitrate. Citrate <=> cis-Aconitate + H2O (R01325, EC 4.2.1.3). Catalysed by aconitate hydratase A / 2-methylisocitrate dehydratase: citB (uc509_0665). Then: Isocitrate <=> cis-Aconitate + H2O (R01900, EC 4.2.1.3). Catalysed by aconitate hydratase A / 2-methylisocitrate dehydratase: citB. Alternatively: Citrate <=> Isocitrate (R01324, EC 4.2.1.3). Catalysed by aconitate hydratase A / 2-methylisocitrate dehydratase: citB.
Step 3: Isocitrate => 2-Oxoglutarate. Isocitrate + NADP+ <=> Oxalosuccinate + NADPH + H+ (R01899, EC 1.1.1.42). Catalysed by isocitrate dehydrogenase: icd (uc509_0666). Then: Oxalosuccinate <=> 2-Oxoglutarate + CO2 (R00268, EC 1.1.1.42). Catalysed by isocitrate dehydrogenase: icd. Alternatively: Isocitrate + NADP+ <=> 2-Oxoglutarate + CO2 + NADPH + H+ (R00267, EC 1.1.1.42). Catalysed by isocitrate dehydrogenase: icd.

[Further reactions]
  Pyruvate => Oxaloacetate. ATP + Pyruvate + HCO3- <=> ADP + Orthophosphate + Oxaloacetate (R00344, EC 6.4.1.1). Catalysed by pyruvate carboxylase: pycA (uc509_0663).

[Modules complete in this genome]
  Pyruvate oxidation, pyruvate => acetyl-CoA (M00307)
